Results_151012_glucose_0.25_iMM904_NADcorrected_1127_FTHFLm_g_m_n_c (tlawrence3/Tasmanian-Devil): Exchange and demand reactions
Organism: Saccharomyces cerevisiae S288C
96 reactions.

Boundary reactions, extracellular space, both ways: 1 3 beta D Glucan; 2_Hydroxybutyrate; 2 methylbutyl acetate; 2_methylbutyraldehyde; 2 methyl 1 butanol; 2_methylpropanal; 2_phenylethanol; 3 Carboxy 3 hydroxy 4 methylpentanoate; 3_Methylbutanal; S 3 Methyl 2 oxopentanoate; 4_Aminobenzoate; 5 Amino 4 oxopentanoate; Acetate; Acetaldehyde; Acetic_ester; Adenine; Adenosine; 2_Oxoglutarate; Allantoin; Allantoate; S Adenosyl L methionine; L_Arginine; L_Asparagine; L_Aspartate; CO2; Cytosine; L_Cysteine; Cytidine; Deoxyadenosine; Deoxyguanosine; Deoxyinosine; dTTP; Deoxyuridine; Ethanol; fecosterol; FMN; Formate; D_Fructose; Fumarate; D_Galacturonate; D Glucosamine 6 phosphate; Glycolaldehyde; D_Glucose; Glyoxylate; Glycerol; Guanosine; Reduced_glutathione; Guanine; L_Histidine; Hypoxanthine; isoamyl_acetate; Isoamyl_alcohol; isobutyl_acetate; isobutyl_alcohol; Indole 3 acetaldehyde; L_Isoleucine; Indole 3 ethanol; Inosine; L_Leucine; L_Lysine; L_Malate; Melibiose; L_Methionine; Nicotinamide adenine dinucleotide phosphate; NMN; Oxaloacetate; Phenylacetaldehyde; Adenosine 3 5 bisphosphate; Pectin; L_Phenylalanine; Phenethyl_acetate; R Pantothenate; Putrescine; Pyruvate; D_Ribose; Riboflavin; D_Sorbitol; L_Sorbitol; L_Serine; Spermidine; L_Sorbose; Succinate; Thiamin; Thiamin_monophosphate; Thiamine_diphosphate; Thymine; Thymidine; Trehalose; L_Tryptophan; tetradecanoate n C140; L_Tyrosine; Urea; Uridine; L_Valine; Xanthine; Xanthosine.